Cardiolipin Biosynthesis CL(a-13:0/i-13:0/25:0/a-25:0) (PW587966)

Organism: Bos taurus
Category: Metabolic
Propagated by homology from PW386533

Summary
Cardiolipin (CL) is an important component of the inner mitochondrial membrane where it constitutes about 20% of the total lipid composition. It is essential for the optimal function of numerous enzymes that are involved in mitochondrial energy metabolism (Wikipedia). Cardiolipin biosynthesis occurs mainly in the mitochondria, but there also exists an alternative synthesis route for CDP-diacylglycerol that takes place in the endoplasmic reticulum. This second route may supplement this pathway. All membrane-localized enzymes are coloured dark green in the image. First, dihydroxyacetone phosphate (or glycerone phosphate) from glycolysis is used by the cytosolic enzyme glycerol-3-phosphate dehydrogenase [NAD(+)] to synthesize sn-glycerol 3-phosphate. Second, the mitochondrial outer membrane enzyme glycerol-3-phosphate acyltransferase esterifies an acyl-group to the sn-1 position of sn-glycerol 3-phosphate to form 1-acyl-sn-glycerol 3-phosphate (lysophosphatidic acid or LPA). Third, the enzyme 1-acyl-sn-glycerol-3-phosphate acyltransferase converts LPA into phosphatidic acid (PA or 1,2-diacyl-sn-glycerol 3-phosphate) by esterifying an acyl-group to the sn-2 position of the glycerol backbone. PA is then transferred to the inner mitochondrial membrane to continue cardiolipin synthesis. Fourth, magnesium-dependent phosphatidate cytidylyltransferase catalyzes the conversion of PA into CDP-diacylglycerol. Fifth, CDP-diacylglycerol--glycerol-3-phosphate 3-phosphatidyltransferase synthesizes phosphatidylglycerophosphate (PGP). Sixth, phosphatidylglycerophosphatase and protein-tyrosine phosphatase dephosphorylates PGP to form phosphatidylglycerol (PG). Last, cardiolipin synthase catalyzes the synthesis of cardiolipin by transferring a phosphatidyl group from a second CDP-diacylglycerol to PG. It requires a divalent metal cation cofactor.

Reactions among these elements
1. Dihydroxyacetone phosphate + NADH => Glycerol 3-phosphate + NAD; enzyme: Glycerol-3-phosphate dehydrogenase [NAD(+)], cytoplasmic (GPD1)
2. Anteisotridecanoyl-CoA + Glycerol 3-phosphate => Coenzyme A + LysoPA(a-13:0/0:0); enzyme: Glycerol-3-phosphate acyltransferase
3. LysoPA(a-13:0/0:0) + Isotridecanoyl-CoA => PA(a-13:0/i-13:0) + Coenzyme A; enzyme: 1-Acyl-sn-glycerol-3-phosphate acyltransferase epsilon
4. Cytidine triphosphate + PA(a-13:0/i-13:0) => Pyrophosphate + CDP-DG(a-13:0/i-13:0); enzyme: Phosphatidate cytidylyltransferase 2
5. CDP-DG(a-13:0/i-13:0) + Glycerol 3-phosphate => PGP(a-13:0/i-13:0) + Cytidine monophosphate; enzyme: CDP-diacylglycerol--glycerol-3-phosphate 3-phosphatidyltransferase, mitochondrial

Proteins
Glycerol-3-phosphate dehydrogenase [NAD(+)], cytoplasmic (GPD1, Q5EA88); Glycerol-3-phosphate dehydrogenase [NAD(+)], cytoplasmic (GPD1, Q2HJE6); Phosphatidate cytidylyltransferase 2 (CDS2, A0JNC1); CDP-diacylglycerol--glycerol-3-phosphate 3-phosphatidyltransferase, mitochondrial (PGS1, Q2KJ28); Glycerol-3-phosphate acyltransferase; 1-Acyl-sn-glycerol-3-phosphate acyltransferase epsilon; Phosphatidylglycerophosphatase and protein-tyrosine phosphatase 1; Cardiolipin synthase

Genes in the diagram
GPAM, AGPAT4, PTPMT1, CRLS1

Metabolites
Anteisotridecanoyl-CoA; CDP-DG(a-13:0/i-13:0); Coenzyme A; Cytidine monophosphate; Cytidine triphosphate; Dihydroxyacetone phosphate; Glycerol 3-phosphate; Hydrogen Ion; Isotridecanoyl-CoA; LysoPA(a-13:0/0:0); NAD; NADH; PA(a-13:0/i-13:0); PG(16:0/16:0); PGP(a-13:0/i-13:0); Phosphate; Pyrophosphate; Water